Organism: Saccharomyces cerevisiae S288C
Source: YMDB

## Reactions of these enzymes among the pathway's metabolites
1. PA(14:1(9Z)/20:1(11Z)) + Hydrogen Ion + Cytidine triphosphate => Pyrophosphate + CDP-DG(14:1(9Z)/20:1(11Z)); enzyme: Phosphatidate cytidylyltransferase (CDS1), Phosphatidate cytidylyltransferase, mitochondrial (TAM41)
2. CDP-DG(14:1(9Z)/20:1(11Z)) + Glycerol 3-phosphate => PGP(14:1(9Z)/20:1(11Z)) + Hydrogen Ion + Cytidine monophosphate; enzyme: CDP-diacylglycerol--glycerol-3-phosphate 3-phosphatidyltransferase (PGS1)
3. PGP(14:1(9Z)/20:1(11Z)) + Water => Phosphate + PG(14:1(9Z)/20:1(11Z)); enzyme: Phosphatidylglycerophosphatase GEP4, mitochondrial (GEP4)
4. PG(14:1(9Z)/20:1(11Z)) + CDP-DG(14:1(11Z)/20:1(13Z)) => Cytidine monophosphate + Hydrogen Ion + CL(14:1(9Z)/20:1(11Z)/14:1(11Z)/20:1(13Z)); enzyme: Cardiolipin synthase (CRD1)
5. CL(14:1(9Z)/20:1(11Z)/14:1(11Z)/20:1(13Z)) => 1-MLCL(0:0/16:0/16:0/16:0); enzyme: Cld1p (N1P9W4)
6. 2-MLCL(16:0/16:0/16:0/0:0) => CL(14:1(9Z)/20:1(11Z)/14:1(11Z)/20:1(13Z)); enzyme: Taz1p (N1NWI7)

## Proteins
Probable 1-acyl-sn-glycerol-3-phosphate acyltransferase (SLC1, YDL052C, P33333); Glycerol-3-phosphate O-acyltransferase 1 (GPT1, YBL011W, P32784); Glycerol-3-phosphate O-acyltransferase 2 (GPT2, YKR067W, P36148); Lysophospholipid acyltransferase (ALE1, YOR175C, Q08548); CDP-diacylglycerol--glycerol-3-phosphate 3-phosphatidyltransferase (PGS1, YCL004W, P25578); Phosphatidate cytidylyltransferase (CDS1, YBR029C, P38221); Cardiolipin synthase (CRD1, YDL142C, Q07560); Lipase 5 (TGL5, YOR081C, Q12043); Lipase 4 (TGL4, YKR089C, P36165); Phosphatidylglycerophosphatase GEP4, mitochondrial (GEP4, YHR100C, P38812); Taz1p (N1NWI7); Cld1p (N1P9W4); Mitochondrial distribution and morphology protein 35 (MDM35, YKL053C-A, O60200); Mitochondrial distribution and morphology protein 10 (MDM10, YAL010C, P18409); Maintenance of mitochondrial morphology protein 1 (MMM1, YLL006W, P41800); Mitochondrial distribution and morphology protein 34 (MDM34, YGL219C, P53083); Phosphatidate cytidylyltransferase, mitochondrial (TAM41, YGR046W, P53230); Protein UPS1, mitochondrial (UPS1, YLR193C, Q05776); Lysophosphatidic acid:oleoyl-CoA acyltransferase 1 (LOA1, YPR139C, Q06508); Mitochondrial distribution and morphology protein 12 (MDM12, YOL009C, Q92328)

## Metabolites
Coenzyme A; Glycerol 3-phosphate; Pyrophosphate; LPA(16:0/0:0); Cytidine triphosphate; Palmityl-CoA; Dihydroxyacetone phosphate; Cytidine monophosphate; NADPH; NADP; hexadec-2-enoyl-CoA; palmitoyl-CoA; hydron; water; phosphate; PA(16:0/16:1(9Z)); CL(14:1(9Z)/20:1(11Z)/14:1(11Z)/20:1(13Z)); 1-MLCL(0:0/16:0/16:0/16:0); 2-MLCL(16:0/16:0/16:0/0:0); CDP-DG(14:1(11Z)/20:1(13Z)); CDP-DG(14:1(9Z)/20:1(11Z)); PA(14:1(9Z)/20:1(11Z)); PGP(14:1(9Z)/20:1(11Z)); PG(14:1(9Z)/20:1(11Z)); Glycerone phosphate

Pathway: Cardiolipin Biosynthesis CL(14:1(9Z)/20:1(11Z)/14:1(11Z)/20:1(13Z)) (PW011358)